A KEGG organism pathway
Organism: Caulobacter sp. NIBR1757 (Prokaryotes > Bacteria > Alphaproteobacteria > Caulobacter)
The steps and any description are KEGG's general ones. This genome's genes are matched to them by orthology.
Only part of this genome's gene assignments is listed here.

## Reactions
- 4-Methylbenzyl alcohol => p-Tolualdehyde. 4-Methylbenzyl alcohol + NAD+ <=> p-Tolualdehyde + NADH + H+ (R05282, EC 1.1.1.90). Catalysed by aryl-alcohol dehydrogenase: xylB (AMEJIAPC_04185).
- 2-Methylbenzyl alcohol => 2-Methylbenzaldehyde. 2-Methylbenzyl alcohol + NAD+ <=> 2-Methylbenzaldehyde + NADH + H+ (R05348, EC 1.1.1.90). Catalysed by aryl-alcohol dehydrogenase: xylB.
- 3-Methylbenzyl alcohol => 3-Methylbenzaldehyde. 3-Methylbenzyl alcohol + NAD+ <=> 3-Methylbenzaldehyde + NADH + H+ (R05347, EC 1.1.1.90). Catalysed by aryl-alcohol dehydrogenase: xylB.
- 2-Hydroxy-2,4-pentadienoate => 4-Hydroxy-2-oxopentanoate. 2-Hydroxy-2,4-pentadienoate + H2O <=> 4-Hydroxy-2-oxopentanoate (R02601, EC 4.2.1.80). Catalysed by 2-keto-4-pentenoate hydratase: mhpD (AMEJIAPC_01992).

Name of this pathway: Xylene degradation - Caulobacter sp. NIBR1757
KEGG pathway caub00622
Class: Metabolism > Xenobiotics biodegradation and metabolism
